One subsystem of Automatically generated model for Zebrafish-Brain-het - Zebrafish-Brain-het (SimonLammmm/ad-pd-retinoid), a genome-scale metabolic model of an organism or community that the file does not name: 12 reactions.
The model file names no subsystems; reactions are grouped by the subsystem or pathway that their identifiers have in BiGG, VMH, KEGG or MetaCyc, so a group may be only a fragment of its pathway.

1. sn-Glycerol-3-phosphate:(acceptor) 2-oxidoreductase [mitochondrial inner membrane], EC 1.1.5.3
   FAD + Glycerol 3-phosphate => Dihydroxyacetone phosphate + FADH2  (mitochondrial matrix)

2. acyl-CoA:sn-glycerol-3-phosphate 1-O-acyltransferase [endoplasmic reticulum membrane], EC 2.3.1.15
   Acyl-CoA + Glycerol 3-phosphate => CoA + 1-Acyl sn glycerol 3-phosphate C1920H3622O700P100  (cytoplasm)

3. acyl-CoA:1-acyl-sn-glycerol-3-phosphate 2-O-acyltransferase [endoplasmic reticulum membrane], EC 2.3.1.51
   Acyl-CoA + 1-Acyl sn glycerol 3-phosphate C1920H3622O700P100 => CoA + Phosphatidate  (cytoplasm)

4. 1,2-Diacyl-sn-glycerol 3-phosphate phosphohydrolase [plasma membrane], EC 3.1.3.4
   H2O + Phosphatidate => Phosphate + Diacylglycerol  (cytoplasm)

5. acyl-CoA:1,2-diacyl-sn-glycerol O-acyltransferase [endoplasmic reticulum membrane], EC 2.3.1.20
   Acyl-CoA + Diacylglycerol => CoA + Triacylglycerol  (cytoplasm)

6. 1,2-Diacyl-sn-glycerol 3-phosphate phosphohydrolase [plasma membrane], EC 3.1.3.4
   H2O + Phosphatidate => Phosphate + Diacylglycerol  (cytoplasm)

7. acyl-CoA:sn-glycerol-3-phosphate 1-O-acyltransferase [mitochondrial outer membrane], EC 2.3.1.15
   Acyl-CoA + Glycerol 3-phosphate => CoA + 1-Acyl sn glycerol 3-phosphate C1920H3622O700P100  (cytoplasm)

8. 1-acylglycerol acylhydrolase [plasma membrane], EC 3.1.1.23
   H2O + Monoacylglycerol => Glycerol + Fatty acid  (cytoplasm)

9. Glycerol:NADP+ oxidoreductase [cytosol], EC 1.1.1.21
   NADP+ + Glycerol <=> NADPH + H+ + D-Glyceraldehyde  (cytoplasm)

10. D-Glyceraldehyde:NAD+ oxidoreductase [cytosol], EC 1.2.1.3
   H2O + NAD+ + D-Glyceraldehyde <=> NADH + H+ + (R)-Glycerate  (cytoplasm)

11. Glycerol acylhydrolase [plasma membrane], EC 3.1.1.34
   Diacylglycerol + R total => Triacylglycerol  (extracellular space)

12. Triacylglycerol acylhydrolase [extracellular], EC 3.1.1.3
   H2O + Triacylglycerol => Diacylglycerol + R total  (extracellular space)

Subsystem: Glycerolipid metabolism